One subsystem of bin50.mdl (vicru93/Community-scale-metabolic-modelling-in-AD), a genome-scale metabolic model of an organism or community that the file does not name: 10 reactions and 12 genes.
The model file names no subsystems; reactions are grouped by the subsystem or pathway that their identifiers have in BiGG, VMH, KEGG or MetaCyc, so a group may be only a fragment of its pathway.

1. (R)-Mevalonate:NADP+ oxidoreductase (CoA acylating), EC 1.1.1.34
   2 NADPH + 2 H+ + HMG-CoA -> 2 NADP + CoA + Mevalonic acid  (cytosol)
   Genes: bin50_SPAdes_re-assembly_contigs.fa_assembly.RAST.CDS.1251_mRNA and bin50_SPAdes_re-assembly_contigs.fa_assembly.RAST.CDS.1251

2. ATP:(R)-mevalonate 5-phosphotransferase, EC 2.7.1.36
   ATP + Mevalonic acid -> ADP + H+ + 5-phosphomevalonate  (cytosol)
   Genes: bin50_SPAdes_re-assembly_contigs.fa_assembly.RAST.CDS.908 and bin50_SPAdes_re-assembly_contigs.fa_assembly.RAST.CDS.908_mRNA

3. ATP:(R)-5-phosphomevalonate phosphotransferase, EC 2.7.4.2
   ATP + H+ + 5-phosphomevalonate -> ADP + 5-diphosphomevalonate  (cytosol)

4. ATP:(R)-5-diphosphomevalonate carboxy-lyase (adding ATP; isopentenyl-diphosphate-forming), EC 4.1.1.33
   5-diphosphomevalonate + ATP -> ADP + Phosphate + CO2 + Isopentenyldiphosphate  (cytosol)

5. trans,trans-Farnesyl-diphosphate:isopentenyl-diphosphate farnesyltranstransferase, EC 2.5.1.29
   Isopentenyldiphosphate + Farnesyldiphosphate -> PPi + H+ + Geranylgeranyl diphosphate  (cytosol)
   Genes: bin50_SPAdes_re-assembly_contigs.fa_assembly.RAST.CDS.912 and bin50_SPAdes_re-assembly_contigs.fa_assembly.RAST.CDS.912_mRNA

6. geranylgeranyl-diphosphate:isopentenyl-diphosphate cistransferase (adding 7 isopentenyl units), EC 2.5.1.89
   7 Isopentenyldiphosphate + Geranylgeranyl diphosphate -> 7 PPi + 7 H+ + (2Z,6Z,10Z,14Z,18Z,22Z,26Z,30E,34E,38E)-3,7,11,15,19,23,27,31,35,39,43-undecamethyltetratetraconta-2,6,10,14,18,22,26,30,34,38,42-undecaen-1-yl diphosphate  (cytosol)
   Genes: bin50_SPAdes_re-assembly_contigs.fa_assembly.RAST.CDS.1391 and bin50_SPAdes_re-assembly_contigs.fa_assembly.RAST.CDS.1391_mRNA

7. Isopentenyl-diphosphate delta3-delta2-isomerase, EC 5.3.3.2
   Isopentenyldiphosphate <-> DMAPP  (cytosol)
   Genes: bin50_SPAdes_re-assembly_contigs.fa_assembly.RAST.CDS.910_mRNA and bin50_SPAdes_re-assembly_contigs.fa_assembly.RAST.CDS.910

8. Dimethylallyl-diphosphate:isopentenyl-diphosphate, EC 2.5.1.1
   Isopentenyldiphosphate + DMAPP -> Geranyldiphosphate + PPi + H+  (cytosol)

9. Geranyl-diphosphate:isopentenyl-diphosphate geranyltrans-transferase, EC 2.5.1.10
   Isopentenyldiphosphate + Geranyldiphosphate -> PPi + H+ + Farnesyldiphosphate  (cytosol)

10. isopentenyl phosphate kinase, EC 2.7.4.-, 2.7.4.26
   ATP + H+ + Isopentenyl phosphate <-> ADP + Isopentenyldiphosphate  (cytosol)
   Genes: bin50_SPAdes_re-assembly_contigs.fa_assembly.RAST.CDS.909_mRNA and bin50_SPAdes_re-assembly_contigs.fa_assembly.RAST.CDS.909

Subsystem: Terpenoid backbone biosynthesis